Pentose and glucuronate interconversions in an organism or community that the file does not name
Subsystem of BPE_RA2 (Devlin-Moyer/macaw), a genome-scale metabolic model of an organism or community that the file does not name. It holds 3 reactions and 16 genes.

1. 2,5-dioxopentanoate:NADP+ 5-oxidoreductase, EC 1.2.1.3, 1.2.1.26
   H2O + NADP+ + 2,5-Dioxopentanoate <=> NADPH + 2-Oxoglutarate + H+  (system)
   Genes: BP0465 or BP0207 or BP0360 or BP0919

2. UDP-glucose:NAD+ 6-oxidoreductase, EC 1.1.1.22
   H2O + 2 NAD+ + UDP-glucose <=> 2 NADH + 2 H+ + UDP-glucuronate  (system)
   Genes: BP3728

3. 2-Dehydro-3-deoxy-D-gluconate:NAD+ 5-oxidoreductase, EC 1.1.1.125, 1.1.1.127
   NAD+ + 2-Dehydro-3-deoxy-D-gluconate <=> NADH + H+ + (4S)-4,6-Dihydroxy-2,5-dioxohexanoate  (system)
   Genes: BP2854 or BP2841 or BP1785 or BP1672 or BP1668 or BP0859 or BP0229 or BP1923 or BP1163 or BP0464 or BP2454

Genes: BP0465, BP0207, BP0360, BP0919, BP3728, BP2854, BP2841, BP1785, BP1672, BP1668, BP0859, BP0229, BP1923, BP1163, BP0464, BP2454